Glycine and Serine Metabolism in Lachnospiraceae bacterium KH1P17
Subsystem of EMBL GEMs Lachnospiraceae bacterium KH1P17, a genome-scale metabolic model of Lachnospiraceae bacterium KH1P17. It holds 9 reactions and 10 genes.
The model file names no subsystems; reactions are grouped by the subsystem or pathway that their identifiers have in BiGG, VMH, KEGG or MetaCyc, so a group may be only a fragment of its pathway.

1. D-serine dehydrogenase (DSERDHr)
   NADP+ + D-Serine <=> 2-Aminomalonate semialdehyde + H+ + NADPH  (cytosol)
   Genes: WP_079483822.1

2. L-serine dehydrogenase (LSERDHr), EC 1.1.1.276
   NADP+ + L-Serine <=> 2-Aminomalonate semialdehyde + H+ + NADPH  (cytosol)
   Genes: WP_079483822.1

3. Glycerate kinase (GLYCK2), EC 2.7.1.31
   ATP + (R)-Glycerate => D-Glycerate 2-phosphate + ADP + H+  (cytosol)
   Genes: WP_079484698.1

4. Phosphoglycerate dehydrogenase (PGCD), EC 1.1.1.95
   3-Phospho-D-glycerate + NAD+ => 3-Phosphohydroxypyruvate + H+ + NADH  (cytosol)
   Genes: WP_079482652.1

5. Phosphoserine transaminase (PSERT), EC 2.6.1.52
   3-Phosphohydroxypyruvate + L-Glutamate => 2-Oxoglutarate + O-Phospho-L-serine  (cytosol)
   Genes: WP_079482653.1

6. Phosphoserine phosphatase (L-serine) (PSP_L), EC 3.1.3.3
   H2O + O-Phospho-L-serine => Phosphate + L-Serine  (cytosol)
   Genes: WP_079484131.1

7. Glycine hydroxymethyltransferase, reversible (GHMT2r), EC 2.1.2.1
   L-Serine + 5,6,7,8-Tetrahydrofolate <=> Glycine + H2O + 5,10-Methylenetetrahydrofolate  (cytosol)
   Genes: WP_079483254.1

8. L-serine deaminase (SERD_L), EC 4.3.1.19
   L-Serine => Ammonium + Pyruvate  (cytosol)
   Genes: WP_079484114.1 or WP_079486245.1 or (WP_079486032.1 and WP_079486035.1)

9. L-threonine dehydrogenase (THRD), EC 1.1.1.103
   NAD+ + L-Threonine => L-2-Amino-3-oxobutanoate + H+ + NADH  (cytosol)